1033733.3 (emmamglass/ProbioticsAndWomensHealth): Fatty acid elongation
Organism: Anaerococcus senegalensis JC48
15 reactions and 5 genes.
The model file names no subsystems; reactions are grouped by the subsystem or pathway that their identifiers have in BiGG, VMH, KEGG or MetaCyc, so a group may be only a fragment of its pathway.
Gene identifiers with a prefix, such as cmp:Cha6605_3522, appear to be sequence matches in KEGG and can belong to other species.

1. Palmitoyl-Coa Deacylase, EC 3.1.2.2, 3.1.2.22
   Palmitoyl-CoA + H2O => Palmitate + CoA + H+  (cytosol)
   Genes: cmp:Cha6605_3522

2. 3-Hydroxyacyl-Coa Dehydrogenase (C16:0), EC 1.1.1.211, 1.1.1.35
   3-Oxopalmitoyl-CoA + NADH + H+ <=> (S)-3-Hydroxyhexadecanoyl-CoA + NAD  (cytosol)
   Genes: apr:Apre_1169 or apr:Apre_1176

3. Enoyl-Coa Hydratase (C16:0), EC 4.2.1.17, 4.2.1.74
   (S)-3-Hydroxyhexadecanoyl-CoA <=> (2E)-Hexadecenoyl-CoA + H2O  (cytosol)
   Genes: psyg:AK825_07035

4. 3-Hydroxyacyl-Coa Dehydrogenase (C8:0), EC 1.1.1.211, 1.1.1.35
   3-Oxooctanoyl-CoA + NADH + H+ <=> (S)-Hydroxyoctanoyl-CoA + NAD  (cytosol)
   Genes: apr:Apre_1169 or apr:Apre_1176

5. Enoyl-Coa Hydratase (C8:0), EC 4.2.1.17, 4.2.1.74
   (S)-Hydroxyoctanoyl-CoA <=> (2E)-Octenoyl-CoA + H2O  (cytosol)
   Genes: psyg:AK825_07035

6. (3S)-3-Hydroxyacyl-CoA:NAD+ oxidoreductase, EC 1.1.1.-, 1.1.1.211, 1.1.1.35
   (S)-3-Hydroxyacyl-CoA + NAD <=> 3-Oxoacyl-CoA + NADH + H+  (cytosol)
   Genes: apr:Apre_1169 or apr:Apre_1176

7. 3-Hydroxyacyl-Coa Dehydrogenase (C10:0), EC 1.1.1.211, 1.1.1.35
   3-Oxodecanoyl-CoA + NADH + H+ <=> (S)-Hydroxydecanoyl-CoA + NAD  (cytosol)
   Genes: apr:Apre_1169 or apr:Apre_1176

8. Enoyl-Coa Hydratase (C10:0), EC 4.2.1.17, 4.2.1.74
   (S)-Hydroxydecanoyl-CoA <=> (2E)-Decenoyl-CoA + H2O  (cytosol)
   Genes: psyg:AK825_07035

9. 3-Hydroxyacyl-Coa Dehydrogenase (C12:0), EC 1.1.1.211, 1.1.1.35
   3-Oxododecanoyl-CoA + NADH + H+ <=> (S)-3-Hydroxydodecanoyl-CoA + NAD  (cytosol)
   Genes: apr:Apre_1169 or apr:Apre_1176

10. Enoyl-Coa Hydratase (C12:0), EC 4.2.1.17, 4.2.1.74
   (S)-3-Hydroxydodecanoyl-CoA <=> (2E)-Dodecenoyl-CoA + H2O  (cytosol)
   Genes: psyg:AK825_07035

11. 3-Hydroxyacyl-Coa Dehydrogenase (C14:0), EC 1.1.1.211, 1.1.1.35
   3-Oxotetradecanoyl-CoA + NADH + H+ <=> (S)-3-Hydroxytetradecanoyl-CoA + NAD  (cytosol)
   Genes: apr:Apre_1169 or apr:Apre_1176

12. Enoyl-Coa Hydratase (C14:0), EC 4.2.1.17, 4.2.1.74
   (S)-3-Hydroxytetradecanoyl-CoA <=> (2E)-Tetradecenoyl-CoA + H2O  (cytosol)
   Genes: psyg:AK825_07035

13. Acetyl-Coa C-Acyltransferase, Putative / 3-Ketoacyl-Coa Thiolase, Putative, EC 2.3.1.16, 2.3.1.9
   Acetyl-CoA + Butyryl-CoA <=> CoA + 3-Oxohexanoyl-CoA  (cytosol)
   Genes: apr:Apre_1351

14. 3-Hydroxyacyl-Coa Dehydrogenase (C6:0), EC 1.1.1.211, 1.1.1.35
   3-Oxohexanoyl-CoA + NADH + H+ <=> (S)-Hydroxyhexanoyl-CoA + NAD  (cytosol)
   Genes: apr:Apre_1169 or apr:Apre_1176

15. Enoyl-Coa Hydratase (C6:0), EC 4.2.1.-, 4.2.1.17, 4.2.1.74
   (S)-Hydroxyhexanoyl-CoA <=> H2O + (2E)-Hexenoyl-CoA  (cytosol)
   Genes: psyg:AK825_07035